# Pentose phosphate pathway - Cutibacterium acnes hdn-1
KEGG pathway pacn00030
Organism: Cutibacterium acnes hdn-1 (Prokaryotes > Bacteria > Actinomycetota > Cutibacterium)
The steps and any description are KEGG's general ones. This genome's genes are matched to them by orthology.
Only part of this genome's gene assignments is listed here.
Class: Metabolism > Carbohydrate metabolism

The pentose phosphate pathway is a process of glucose turnover that produces NADPH as reducing equivalents and pentoses as essential parts of nucleotides. There are two different phases in the pathway. One is irreversible oxidative phase in which glucose-6P is converted to ribulose-5P by oxidative decarboxylation, and NADPH is generated. The other is reversible non-oxidative phase in which phosphorylated sugars are interconverted to generate xylulose-5P, ribulose-5P, and ribose-5P. Phosphoribosyl pyrophosphate (PRPP) formed from ribose-5P is an activated compound used in the biosynthesis of histidine and purine/pyrimidine nucleotides. This pathway map also shows the Entner-Doudoroff pathway where 6-P-gluconate is dehydrated and then cleaved into pyruvate and glyceraldehyde-3P.

Pentose phosphate pathway (Pentose phosphate cycle) (module M00004, complete in this genome):
1. beta-D-Glucose 6-phosphate => D-Glucono-1,5-lactone 6-phosphate. beta-D-Glucose 6-phosphate + NADP+ <=> D-Glucono-1,5-lactone 6-phosphate + NADPH + H+ (R02736, EC 1.1.1.363, 1.1.1.49). Catalysed by glucose-6-phosphate 1-dehydrogenase: TIA1EST1_07815. Alternatively: beta-D-Glucose 6-phosphate + NAD+ <=> D-Glucono-1,5-lactone 6-phosphate + NADH + H+ (R10907, EC 1.1.1.363). Catalysed by glucose-6-phosphate 1-dehydrogenase: TIA1EST1_07815.
2. D-Glucono-1,5-lactone 6-phosphate => 6-Phospho-D-gluconate. D-Glucono-1,5-lactone 6-phosphate + H2O <=> 6-Phospho-D-gluconate (R02035, EC 3.1.1.31). Catalysed by 6-phosphogluconolactonase: TIA1EST1_07825; 6-phosphogluconolactonase: TIA1EST1_07640.
3. 6-Phospho-D-gluconate => D-Ribulose 5-phosphate. 6-Phospho-D-gluconate + NADP+ <=> D-Ribulose 5-phosphate + CO2 + NADPH + H+ (R01528, EC 1.1.1.44). Catalysed by 6-phosphogluconate dehydrogenase: TIA1EST1_07975. Alternatively: 6-Phospho-D-gluconate + NAD+ <=> D-Ribulose 5-phosphate + CO2 + NADH + H+ (R10221, EC 1.1.1.343). Catalysed by 6-phosphogluconate dehydrogenase: TIA1EST1_07975.
4. D-Ribulose 5-phosphate <=> D-Xylulose 5-phosphate (R01529, EC 5.1.3.1). Catalysed by ribulose-phosphate 3-epimerase: TIA1EST1_05920.
5. From the product of step 3: D-Ribulose 5-phosphate <=> D-Ribose 5-phosphate. D-Ribose 5-phosphate <=> D-Ribulose 5-phosphate (R01056, EC 5.3.1.6). Catalysed by ribose 5-phosphate isomerase B: TIA1EST1_07945, TIA1EST1_11455.
6. D-Ribose 5-phosphate + D-Xylulose 5-phosphate <=> Sedoheptulose 7-phosphate + D-Glyceraldehyde 3-phosphate. Sedoheptulose 7-phosphate + D-Glyceraldehyde 3-phosphate <=> D-Ribose 5-phosphate + D-Xylulose 5-phosphate (R01641, EC 2.2.1.1). Catalysed by transketolase: TIA1EST1_11420.
7. Sedoheptulose 7-phosphate + D-Glyceraldehyde 3-phosphate <=> D-Erythrose 4-phosphate + D-Fructose 6-phosphate (R08575, EC 2.2.1.2). Catalysed by transaldolase: TIA1EST1_02250.
8. D-Erythrose 4-phosphate + D-Xylulose 5-phosphate <=> D-Fructose 6-phosphate + D-Glyceraldehyde 3-phosphate. D-Fructose 6-phosphate + D-Glyceraldehyde 3-phosphate <=> D-Erythrose 4-phosphate + D-Xylulose 5-phosphate (R01067, EC 2.2.1.1). Catalysed by transketolase: TIA1EST1_11420.
9. D-Fructose 6-phosphate <=> alpha-D-Glucose 6-phosphate. alpha-D-Glucose 6-phosphate <=> D-Fructose 6-phosphate (R13199, EC 5.3.1.9). Catalysed by glucose-6-phosphate isomerase: TIA1EST1_10440.
10. alpha-D-Glucose 6-phosphate <=> beta-D-Glucose 6-phosphate (R02739, EC 5.3.1.9). Catalysed by glucose-6-phosphate isomerase: TIA1EST1_10440.

Formaldehyde assimilation, ribulose monophosphate pathway (module M00345, partly present):
1. D-Ribulose 5-phosphate + Formaldehyde <=> D-arabino-Hex-3-ulose 6-phosphate. Reaction R05338.
2. D-arabino-Hex-3-ulose 6-phosphate <=> D-Fructose 6-phosphate. Reaction R05339.
3. D-Fructose 6-phosphate => D-Fructose 1,6-bisphosphate. ATP + D-Fructose 6-phosphate <=> ADP + D-Fructose 1,6-bisphosphate (R00756, EC 2.7.1.11). Catalysed by 6-phosphofructokinase 1: TIA1EST1_11175; 6-phosphofructokinase 2: TIA1EST1_00725; ATP-dependent phosphofructokinase / diphosphate-dependent phosphofructokinase: TIA1EST1_00460.
4. D-Fructose 1,6-bisphosphate <=> D-Glyceraldehyde 3-phosphate. D-Fructose 1,6-bisphosphate <=> Glycerone phosphate + D-Glyceraldehyde 3-phosphate (R01068, EC 4.1.2.13). Catalysed by fructose-bisphosphate aldolase, class I: TIA1EST1_09985; fructose-bisphosphate aldolase, class II: TIA1EST1_09925.

Further reactions:
* 2-Dehydro-3-deoxy-6-phospho-D-gluconate <=> D-Glyceraldehyde 3-phosphate + Pyruvate (R05605, EC 4.1.2.14). Catalysed by 2-dehydro-3-deoxyphosphogluconate aldolase / (4S)-4-hydroxy-2-oxoglutarate aldolase: TIA1EST1_01860, TIA1EST1_10450.
* D-Ribose 5-phosphate <=> 5-Phospho-alpha-D-ribose 1-diphosphate. ATP + D-Ribose 5-phosphate <=> AMP + 5-Phospho-alpha-D-ribose 1-diphosphate (R01049, EC 2.7.6.1). Catalysed by ribose-phosphate pyrophosphokinase: TIA1EST1_02670.
* 2-Dehydro-3-deoxy-D-gluconate => 2-Dehydro-3-deoxy-6-phospho-D-gluconate. ATP + 2-Dehydro-3-deoxy-D-gluconate <=> ADP + 2-Dehydro-3-deoxy-6-phospho-D-gluconate (R01541, EC 2.7.1.45). Catalysed by 2-dehydro-3-deoxygluconokinase: TIA1EST1_01855, TIA1EST1_04340.
* D-Fructose 6-phosphate <=> D-Fructose 1,6-bisphosphate. Diphosphate + D-Fructose 6-phosphate <=> Orthophosphate + D-Fructose 1,6-bisphosphate (R00764, EC 2.7.1.90). Catalysed by diphosphate-dependent phosphofructokinase: TIA1EST1_05375; ATP-dependent phosphofructokinase / diphosphate-dependent phosphofructokinase: TIA1EST1_00460.
* alpha-D-Glucose 6-phosphate <=> beta-D-Fructose 6-phosphate (R02740, EC 5.3.1.9). Catalysed by glucose-6-phosphate isomerase: TIA1EST1_10440.
* D-Ribose <=> D-Ribose 5-phosphate. ATP + D-Ribose <=> ADP + D-Ribose 5-phosphate (R01051, EC 2.7.1.15). Catalysed by ribokinase: TIA1EST1_00085, TIA1EST1_05985.
* alpha-D-Ribose 1-phosphate <=> D-Ribose 5-phosphate (R01057, EC 5.4.2.2). Catalysed by phosphoglucomutase: TIA1EST1_05445.
* 2-Deoxy-D-ribose 5-phosphate <=> D-Glyceraldehyde 3-phosphate. 2-Deoxy-D-ribose 5-phosphate <=> D-Glyceraldehyde 3-phosphate + Acetaldehyde (R01066, EC 4.1.2.4). Catalysed by deoxyribose-phosphate aldolase: TIA1EST1_06000, TIA1EST1_10090.
* Deoxyribose <=> 2-Deoxy-D-ribose 5-phosphate. 2-Deoxy-D-ribose 5-phosphate + ADP <=> Deoxyribose + ATP (R02750, EC 2.7.1.15). Catalysed by ribokinase: TIA1EST1_00085, TIA1EST1_05985.

Modules complete in this genome:
* Glucuronate degradation, glucuronate => pyruvate + glyceraldehyde-3P (M00061)
* Pentose phosphate pathway (Pentose phosphate cycle) (M00004)
* PRPP biosynthesis, ribose-5P => PRPP (M00005)
* Pentose phosphate pathway, oxidative phase, glucose-6P => ribulose-5P (M00006)
* Pentose phosphate pathway, non-oxidative phase, fructose-6P => ribose-5P (M00007)
